AAA024D14_SEED_model (celawson87/reverseEcology), a genome-scale metabolic model of an organism or community that the file does not name: subsystems with one or two reactions
The model file names no subsystems; reactions are grouped by the subsystem or pathway that their identifiers have in BiGG, VMH, KEGG or MetaCyc, so a group may be only a fragment of its pathway.

Pentose and glucuronate interconversions
1. D-Xylose ketol-isomerase, EC 5.3.1.5
   Xylose ⇌ D-Lyxulose  (cytosol_0)
   Genes: AAA024D14_CDS_75
2. ATP:D-xylulose 5-phosphotransferase, EC 2.7.1.17
   ATP + D-Lyxulose ⇌ D-Xylulose5-phosphate + ADP  (cytosol_0)
   Genes: AAA024D14_CDS_212

Lipopolysaccharide biosynthesis
1. 3 Hydroxytetradecanoly acyl carrier protein UDP N acetyl, EC 2.3.1.129
   HMA + UDP-N-acetylglucosamine → ACP + UDP-3-O-(beta-hydroxymyristoyl)-N-acetylglucosamine  (cytosol_0)
   Genes: AAA024D14_CDS_796

Phenylalanine metabolism
1. L-Phenylalanine carboxy-lyase, EC 4.1.1.53
   H+ + L-Phenylalanine → Phenethylamine + CO2  (cytosol_0)
   Genes: AAA024D14_CDS_718
2. (S)-3-hydroxyacyl-CoA:NAD+ oxidoreductase, EC 1.1.1.35
   NAD + (3S)-3-Hydroxyadipyl-CoA ⇌ H+ + NADH + 3-Oxoadipyl-CoA  (cytosol_0)
   Genes: unknown gene and AAA024D14_CDS_8

Streptomycin biosynthesis
1. 1D-myo-Inositol 3-phosphate phosphahydrolase, EC 3.1.3.25
   Inositol 3-phosphate + H2O → L-Inositol + H+ + Phosphate  (cytosol_0)
   Genes: AAA024D14_CDS_219
2. myo-Inositol:NAD+ 2-oxidoreductase, EC 1.1.1.18
   L-Inositol + NAD ⇌ H+ + 2-Inosose + NADH  (cytosol_0)
   Genes: AAA024D14_CDS_655

Histidine metabolism
1. Imidazole acetaldehyde:NAD+ oxidoreductase, EC 1.2.1.3
   Imidazole acetaldehyde + H2O + NAD → 2 H+ + NADH + 4-Imidazoleacetate  (cytosol_0)
   Genes: AAA024D14_CDS_731 or AAA024D14_CDS_107 or AAA024D14_CDS_747 or AAA024D14_CDS_730 or AAA024D14_CDS_389
2. 1-(5-Phospho-D-ribosyl)-ATP:pyrophosphate phosphoribosyl-transferase, EC 2.4.2.17
   ATP + PRPP → PPi + Phosphoribosyl-ATP  (cytosol_0)
   Genes: AAA024D14_CDS_781

D-Glutamine and D-glutamate metabolism
1. L-Glutamate racemase, EC 5.1.1.3
   L-Glutamate ⇌ D-Glutamate  (cytosol_0)
   Genes: AAA024D14_CDS_638
2. UDP-N-acetylmuramoyl-L-alanine:D-glutamate ligase(ADP-forming), EC 6.3.2.9
   UDP-N-acetylmuramoyl-L-alanine + D-Glutamate + ATP → H+ + Phosphate + UDP-N-acetylmuramoyl-L-alanyl-D-glutamate + ADP  (cytosol_0)
   Genes: AAA024D14_CDS_173

Methane metabolism
1. ATP:D-fructose-6-phosphate 1-phosphotransferase, EC 2.7.1.11
   ATP + D-fructose-6-phosphate ⇌ ADP + D-fructose-1,6-bisphosphate  (cytosol_0)
   Genes: AAA024D14_CDS_211
2. D-Fructose-1,6-bisphosphate D-glyceraldehyde-3-phosphate-lyase, EC 4.1.2.13
   D-fructose-1,6-bisphosphate ⇌ Glyceraldehyde3-phosphate + Glycerone-phosphate  (cytosol_0)
   Genes: AAA024D14_CDS_795

superpathway of chorismate metabolism
1. GTP 7,8-8,9-dihydrolase, EC 3.5.4.16
   H2O + GTP → H+ + 7,8-Dihydroneopterin 3'-triphosphate + Formate  (cytosol_0)
   Genes: AAA024D14_CDS_453

Inositol phosphate metabolism
1. myo-Inositol 4-phosphate phosphahydrolase, EC 3.1.3.25
   H2O + Inositol 4-phosphate → L-Inositol + H+ + Phosphate  (cytosol_0)
   Genes: AAA024D14_CDS_219
2. myo-Inositol 1-phosphate phosphahydrolase, EC 3.1.3.25
   Inositol 1-phosphate + H2O → L-Inositol + H+ + Phosphate  (cytosol_0)
   Genes: AAA024D14_CDS_219

beta-Alanine metabolism
1. Pantoate beta alanine ligase AMP forming, EC 6.3.2.1
   beta-Alanine + ATP + Pantoate → AMP + PAN + PPi  (cytosol_0)
   Genes: AAA024D14_CDS_449
2. 3-Oxopropanoate:NAD+ oxidoreductase (decarboxylating,, EC 1.2.1.18
   NAD + CoA + 3-Oxopropanoate ⇌ CO2 + NADH + Acetyl-CoA  (cytosol_0)
   Genes: AAA024D14_CDS_222

Vitamin B6 metabolism
1. O-Phospho-4-hydroxy-L-threonine phospho-lyase (adding water), EC 4.2.3.1
   H2O + 4-(Phosphonooxy)-threonine → 4-Hydroxy-L-threonine + H+ + Phosphate  (cytosol_0)
   Genes: AAA024D14_CDS_82
2. rxn05116
   H+ + 2-Amino-3-oxo-4-phosphonooxybutyrate → CO2 + 3-Amino-2-oxopropyl phosphate  (cytosol_0)
   Genes: unknown gene

Glycerolipid metabolism
1. Glycerol:NAD+ oxidoreductase, EC 1.1.1.1
   NAD + Glycerol ⇌ H+ + NADH + D-Glyceraldehyde  (cytosol_0)
   Genes: AAA024D14_CDS_390 or AAA024D14_CDS_188
2. D-Glyceraldehyde:NAD+ oxidoreductase, EC 1.2.1.3
   H2O + NAD + D-Glyceraldehyde → 2 H+ + NADH + Glycerate  (cytosol_0)
   Genes: AAA024D14_CDS_731 or AAA024D14_CDS_107 or AAA024D14_CDS_747 or AAA024D14_CDS_730 or AAA024D14_CDS_389

ophiobolin F biosynthesis
1. GGTT, EC 2.5.1.81
   Isopentenyldiphosphate + Geranylgeranyl diphosphate → pendp + PPi  (cytosol_0)
   Genes: AAA024D14_CDS_198

One carbon pool by folate
1. 5,10-methylenetetrahydrofolate:NADP+ oxidoreductase, EC 1.5.1.5
   NADP + 5-10-Methylenetetrahydrofolate ⇌ 5-10-Methenyltetrahydrofolate + NADPH  (cytosol_0)
   Genes: AAA024D14_CDS_244 and AAA024D14_CDS_244
2. 5,10-Methenyltetrahydrofolate 5-hydrolase(decyclizing), EC 3.5.4.9
   H2O + 5-10-Methenyltetrahydrofolate ⇌ 10-Formyltetrahydrofolate + H+  (cytosol_0)
   Genes: AAA024D14_CDS_244 and AAA024D14_CDS_244

Glutathione metabolism
1. glutathione hydralase (periplasmic), EC 3.4.11.4
   GSH + H2O ⇌ L-Glutamate + Cys-Gly  (cytosol_0)
   Genes: AAA024D14_CDS_415
2. membrane alanyl aminopeptidase, EC 3.4.13.3
   H2O + Cys-Gly ⇌ L-Cysteine + Glycine  (cytosol_0)
   Genes: AAA024D14_CDS_338 or AAA024D14_CDS_541

Tyrosine metabolism
1. L-Tyrosine carboxy-lyase, EC 4.1.1.28
   H+ + L-Tyrosine → Tyramine + CO2  (cytosol_0)
   Genes: AAA024D14_CDS_718

ATP biosynthesis
1. ATP synthase (four protons for one ATP), EC 3.6.3.14
   4 H+ [extracellular_0] + Phosphate [cytosol_0] + ADP [cytosol_0] ⇌ ATP [cytosol_0] + 3 H+ [cytosol_0] + H2O [cytosol_0]
   Genes: unknown genes and AAA024D14_CDS_92 and AAA024D14_CDS_99 and AAA024D14_CDS_98 and AAA024D14_CDS_97 and unknown gene and AAA024D14_CDS_100

sedoheptulose bisphosphate bypass
1. ATP:Sedoheptulose 7-phosphate 1-phosphotransferase, EC 2.7.1.11
   Sedoheptulose7-phosphate + ATP ⇌ ADP + Sedoheptulose 1,7-bisphosphate  (cytosol_0)
   Genes: AAA024D14_CDS_211

Tryptophan metabolism
1. L-Tryptophan decarboxy-lyase, EC 4.1.1.28
   L-Tryptophan + H+ → Tryptamine + CO2  (cytosol_0)
   Genes: AAA024D14_CDS_718
2. L-tryptophan:oxygen 2,3-oxidoreductase (decyclizing), EC 1.13.11.11
   L-Tryptophan + O2 → N-Formylkynurenine  (cytosol_0)
   Genes: AAA024D14_CDS_355

Galactose metabolism
1. ATP:D-tagatose-6-phosphate 1-phosphotransferase, EC 2.7.1.145
   ATP + D-Tagatose 6-phosphate ⇌ ADP + D-Tagatose 1,6-biphosphate  (cytosol_0)
   Genes: AAA024D14_CDS_211

Cyanoamino acid metabolism
1. (5-Glutamyl)-peptide:amino-acid 5-glutamyltransferase, EC 2.3.2.2
   L-3-Cyanoalanine + L-Glutamate ⇌ H2O + gamma-Glutamyl-beta-cyanoalanine  (cytosol_0)
   Genes: AAA024D14_CDS_415

Carbon fixation in photosynthetic organisms
1. Sedoheptulose 1,7-bisphosphate D-glyceraldehyde-3-phosphate-lyase, EC 4.1.2.13
   Sedoheptulose 1,7-bisphosphate ⇌ D-Erythrose4-phosphate + Glycerone-phosphate  (cytosol_0)
   Genes: AAA024D14_CDS_795

superpathway of histidine, purine, and pyrimidine biosynthesis
1. dihydoorotic acid dehydrogenase (quinone8), EC 1.3.3.1
   Ubiquinone-8 + S-Dihydroorotate → Ubiquinol-8 + Orotate  (cytosol_0)
   Genes: AAA024D14_CDS_555 and AAA024D14_CDS_554

Biotin metabolism
1. S-Adenosyl-L-methionine:8-amino-7-oxononanoate aminotransferase, EC 2.6.1.62
   S-Adenosyl-L-methionine + 8-Amino-7-oxononanoate ⇌ S-Adenosyl-4-methylthio-2-oxobutanoate + 7-8-Diaminononanoate  (cytosol_0)
   Genes: AAA024D14_CDS_221

Thiamine metabolism
1. ATP:thiamin-phosphate phosphotransferase, EC 2.7.4.16
   Thiamine phosphate + ATP ⇌ ADP + TPP  (cytosol_0)
   Genes: AAA024D14_CDS_45

aerobic respiration I (cytochrome c)
1. succinate dehydrogenase (irreversible), EC 1.3.99.1
   Succinate + Ubiquinone-8 ⇌ Ubiquinol-8 + Fumarate  (cytosol_0)
   Genes: (AAA024D14_CDS_159 and AAA024D14_CDS_158) or AAA024D14_CDS_158

enterobacterial common antigen biosynthesis
1. UDP-N-acetylglucosamine:undecaprenylphosphate N-acetylglucosamine -1-phosphate transferase, EC 2.7.8.33
   UDP-N-acetylglucosamine + Undecaprenylphosphate ⇌ UMP + Undecaprenyl diphospho N-acetyl-glucosamine  (cytosol_0)
   Genes: AAA024D14_CDS_90 or AAA024D14_CDS_580

Carbon fixation pathways in prokaryotes
1. Succinate:(acceptor) oxidoreductase, EC 1.3.99.1
   FADH2 + Fumarate → Succinate + FAD  (cytosol_0)
   Genes: AAA024D14_CDS_159 and unknown gene and AAA024D14_CDS_158

(aminomethyl)phosphonate degradation
1. Pyrophosphate phosphohydrolase, EC 3.6.1.1
   H2O + PPi → 2 H+ + 2 Phosphate  (cytosol_0)
   Genes: AAA024D14_CDS_324

D-Alanine metabolism
1. D-AlanineD-Alanine ligase (ADP-forming), EC 6.3.2.4
   ATP + 2 D-Alanine → H+ + Phosphate + Ala-Ala + ADP  (cytosol_0)
   Genes: AAA024D14_CDS_48

Nitrogen metabolism
1. carbamate hydro-lyase, EC 4.2.1.104
   2 H+ + Carbamate ⇌ NH3 + CO2  (cytosol_0)
   Genes: unknown gene

aminopropanol phosphate biosynthesis II
1. L-2-amino-3-oxobutanoate decarboxylation (spontaneous)
   L-2-Amino-acetoacetate + H+ → Aminoacetone + CO2  (cytosol_0)
   Genes: unknown gene

Tropane, piperidine and pyridine alkaloid biosynthesis
1. 2-Aminoadipate 6-semialdehyde, EC 1.4.1.18
   2-Aminoadipate 6-semialdehyde → delta1-Piperideine-6-L-carboxylate + H+ + H2O  (cytosol_0)
   Genes: unknown gene

Lysine degradation
1. 6-Amino-2-oxohexanoate cyclation
   2-Oxo-6-aminocaproate → delta1-Piperideine-2-carboxylate + H+ + H2O  (cytosol_0)
   Genes: unknown gene